One subsystem of Cecum.out.p_ctg.gfa.seq.fa.len.circular.fa.045 (ParkinsonLab/ChickenGIT_modeling), a genome-scale metabolic model of an organism or community that the file does not name: 26 reactions and 1 gene.

reaction | equation | compartment | EC | gene rule | PMID
Butyryl-[acyl-carrier protein]:malonyl-CoA C-acyltransferase(decarboxylating, oxoacyl- and enoyl-reducing) | H+ + NADH + But-2-enoyl-[acyl-carrier protein] → NAD + Butyryl-ACP | cytosol | 2.3.1.85, 2.3.1.86 | Cecum_out_p_ctg_gfa_seq_fa_len_circular__623714_622158 | -
butyryl-[acyl-carrier protein]:malonyl-[acyl-carrier-protein] C-acyltransferase (decarboxylating) | H+ + Butyryl-ACP + Malonyl-acyl-carrierprotein- → CO2 + 3-Oxohexanoyl-[acp] + ACP | cytosol | 2.3.1.85, 2.3.1.86 | Cecum_out_p_ctg_gfa_seq_fa_len_circular__623714_622158 | -
(3R)-3-Hydroxyhexanoyl-[acyl-carrier-protein]:NADP+ oxidoreductase | NADP + D-3-Hydroxyhexanoyl-[acp] ⇌ H+ + NADPH + 3-Oxohexanoyl-[acp] | cytosol | 2.3.1.85, 2.3.1.86 | Cecum_out_p_ctg_gfa_seq_fa_len_circular__623714_622158 | -
Dodecanoyl-[acyl-carrier protein]:malonyl-CoA C-acyltransferase(decarboxylating, oxoacyl- and enoyl-reducing) | H+ + NADH + (2E)-Dodecenoyl-[acp] → NAD + Dodecanoyl-ACP | cytosol | 2.3.1.85, 2.3.1.86 | Cecum_out_p_ctg_gfa_seq_fa_len_circular__623714_622158 | -
dodecanoyl-[acyl-carrier-protein]:malonyl-[acyl-carrier-protein] C-acyltransferase (decarboxylating) | H+ + Dodecanoyl-ACP + Malonyl-acyl-carrierprotein- → CO2 + 3-oxotetradecanoyl-acp + ACP | cytosol | 2.3.1.85, 2.3.1.86 | Cecum_out_p_ctg_gfa_seq_fa_len_circular__623714_622158 | -
(3R)-3-Hydroxytetradecanoyl-[acyl-carrier-protein]:NADP+ oxidoreductase | NADP + HMA ⇌ H+ + NADPH + 3-oxotetradecanoyl-acp | cytosol | 2.3.1.85, 2.3.1.86 | Cecum_out_p_ctg_gfa_seq_fa_len_circular__623714_622158 | -
(3R)-3-Hydroxybutanoyl-[acyl-carrier-protein] hydro-lyase | D-3-Hydroxyhexanoyl-[acp] ⇌ H2O + (2E)-Hexenoyl-[acp] | cytosol | 2.3.1.85, 2.3.1.86 | Cecum_out_p_ctg_gfa_seq_fa_len_circular__623714_622158 | -
Hexanoyl-[acyl-carrier protein]:malonyl-CoA C-acyltransferase(decarboxylating, oxoacyl- and enoyl-reducing) | H+ + NADH + (2E)-Hexenoyl-[acp] → NAD + Hexanoyl-ACP | cytosol | 2.3.1.85, 2.3.1.86 | Cecum_out_p_ctg_gfa_seq_fa_len_circular__623714_622158 | -
hexanoyl-[acyl-carrier protein]:malonyl-[acyl-carrier-protein] C-acyltransferase (decarboxylating) | H+ + Hexanoyl-ACP + Malonyl-acyl-carrierprotein- → CO2 + 3-oxooctanoyl-acp + ACP | cytosol | 2.3.1.85, 2.3.1.86 | Cecum_out_p_ctg_gfa_seq_fa_len_circular__623714_622158 | -
(3R)-3-Hydroxyoctanoyl-[acyl-carrier-protein]:NADP+ oxidoreductase | NADP + (R)-3-Hydroxyoctanoyl-[acyl-carrier protein] ⇌ H+ + NADPH + 3-oxooctanoyl-acp | cytosol | 2.3.1.85, 2.3.1.86 | Cecum_out_p_ctg_gfa_seq_fa_len_circular__623714_622158 | -
(3R)-3-Hydroxypalmitoyl-[acyl-carrier-protein] hydro-lyase | R-3-hydroxypalmitoyl-acyl-carrierprotein- ⇌ H2O + (2E)-Hexadecenoyl-[acp] | cytosol | 2.3.1.85, 2.3.1.86 | Cecum_out_p_ctg_gfa_seq_fa_len_circular__623714_622158 | -
Hexadecanoyl-[acyl-carrier protein]:malonyl-CoA C-acyltransferase(decarboxylating, oxoacyl- and enoyl-reducing) | H+ + NADH + (2E)-Hexadecenoyl-[acp] → NAD + hexadecanoyl-acp | cytosol | 2.3.1.85, 2.3.1.86 | Cecum_out_p_ctg_gfa_seq_fa_len_circular__623714_622158 | -
(3R)-3-Hydroxybutanoyl-[acyl-carrier-protein] hydro-lyase | (R)-3-Hydroxyoctanoyl-[acyl-carrier protein] → H2O + (2E)-Octenoyl-[acp] | cytosol | 2.3.1.85, 2.3.1.86 | Cecum_out_p_ctg_gfa_seq_fa_len_circular__623714_622158 | -
Octanoyl-[acyl-carrier protein]:malonyl-CoA C-acyltransferase(decarboxylating, oxoacyl- and enoyl-reducing) | H+ + NADH + (2E)-Octenoyl-[acp] → NAD + Octanoyl-ACP | cytosol | 2.3.1.85, 2.3.1.86 | Cecum_out_p_ctg_gfa_seq_fa_len_circular__623714_622158 | -
Octanoyl-[acyl-carrier protein]:malonyl-[acyl-carrier-protein] C-acyltransferase (decarboxylating) | H+ + Octanoyl-ACP + Malonyl-acyl-carrierprotein- → CO2 + 3-oxodecanoyl-acp + ACP | cytosol | 2.3.1.85, 2.3.1.86 | Cecum_out_p_ctg_gfa_seq_fa_len_circular__623714_622158 | -
(3R)-3-Hydroxydecanoyl-[acyl-carrier-protein]:NADP+ oxidoreductase | H+ + NADPH + 3-oxodecanoyl-acp → NADP + (R)-3-Hydroxydecanoyl-[acyl-carrier protein] | cytosol | 2.3.1.85, 2.3.1.86 | Cecum_out_p_ctg_gfa_seq_fa_len_circular__623714_622158 | -
(3R)-3-Hydroxybutanoyl-[acyl-carrier-protein] hydro-lyase | (R)-3-Hydroxydecanoyl-[acyl-carrier protein] ⇌ H2O + (2E)-Decenoyl-[acp] | cytosol | 2.3.1.85, 2.3.1.86 | Cecum_out_p_ctg_gfa_seq_fa_len_circular__623714_622158 | -
Decanoyl-[acyl-carrier protein]:malonyl-CoA C-acyltransferase(decarboxylating, oxoacyl- and enoyl-reducing) | H+ + NADH + (2E)-Decenoyl-[acp] → NAD + Decanoyl-ACP | cytosol | 2.3.1.85, 2.3.1.86 | Cecum_out_p_ctg_gfa_seq_fa_len_circular__623714_622158 | -
Decanoyl-[acyl-carrier protein]:malonyl-[acyl-carrier-protein] C-acyltransferase (decarboxylating) | H+ + Decanoyl-ACP + Malonyl-acyl-carrierprotein- → CO2 + 3-oxododecanoyl-acp + ACP | cytosol | 2.3.1.85, 2.3.1.86 | Cecum_out_p_ctg_gfa_seq_fa_len_circular__623714_622158 | -
(3R)-3-Hydroxydodecanoyl-[acyl-carrier-protein]:NADP+ oxidoreductase | NADP + D-3-Hydroxydodecanoyl-[acp] ⇌ H+ + NADPH + 3-oxododecanoyl-acp | cytosol | 2.3.1.85, 2.3.1.86 | Cecum_out_p_ctg_gfa_seq_fa_len_circular__623714_622158 | -
(3R)-3-Hydroxypalmitoyl-[acyl-carrier-protein] hydro-lyase | HMA ⇌ H2O + (2E)-Tetradecenoyl-[acp] | cytosol | 2.3.1.85, 2.3.1.86 | Cecum_out_p_ctg_gfa_seq_fa_len_circular__623714_622158 | -
Tetradecanoyl-[acyl-carrier protein]:malonyl-CoA C-acyltransferase(decarboxylating, oxoacyl- and enoyl-reducing) | H+ + NADH + (2E)-Tetradecenoyl-[acp] → NAD + Myristoyl-ACP | cytosol | 2.3.1.85, 2.3.1.86 | Cecum_out_p_ctg_gfa_seq_fa_len_circular__623714_622158 | -
Tetradecanoyl-[acyl-carrier protein]:malonyl-[acyl-carrier-protein] C-acyltransferase (decarboxylating) | H+ + Myristoyl-ACP + Malonyl-acyl-carrierprotein- → CO2 + 3-oxohexadecanoyl-acp + ACP | cytosol | 2.3.1.85, 2.3.1.86 | Cecum_out_p_ctg_gfa_seq_fa_len_circular__623714_622158 | -
(3R)-3-Hydroxypalmitoyl-[acyl-carrier-protein]:NADP+ oxidoreductase | NADP + R-3-hydroxypalmitoyl-acyl-carrierprotein- ⇌ H+ + NADPH + 3-oxohexadecanoyl-acp | cytosol | 2.3.1.85, 2.3.1.86 | Cecum_out_p_ctg_gfa_seq_fa_len_circular__623714_622158 | -
(3R)-3-Hydroxybutanoyl-[acyl-carrier protein]:NADP+ oxidoreductase | NADP + (R)-3-Hydroxybutanoyl-[acyl-carrier protein] ⇌ H+ + NADPH + Acetoacetyl-ACP | cytosol | 2.3.1.85, 2.3.1.86 | Cecum_out_p_ctg_gfa_seq_fa_len_circular__623714_622158 | -
Acyl-[acyl-carrier-protein]:malonyl-[acyl-carrier-protein] C-acyltransferase (decarboxylating) | H+ + Malonyl-acyl-carrierprotein- + Acetyl-ACP → CO2 + Acetoacetyl-ACP + ACP | cytosol | 2.3.1.85, 2.3.1.86 | Cecum_out_p_ctg_gfa_seq_fa_len_circular__623714_622158 | -

Subsystem: oleate biosynthesis IV (anaerobic)